Pathway: Glycerolipid metabolism - Geobacillus sp. JS12
KEGG pathway gej00561
Organism: Geobacillus sp. JS12 (Prokaryotes > Bacteria > Bacilli > Geobacillus)
Genes are placed on KEGG's reference pathway by orthology. The organism may not use every step.
Class: Metabolism > Lipid metabolism

Acylglycerol degradation (module M00098, partly present)
Step 1: Triacylglycerol => 1,2-Diacyl-sn-glycerol. Triacylglycerol + H2O <=> 1,2-Diacyl-sn-glycerol + Fatty acid (R02250, EC 3.1.1.3). Catalysed by triacylglycerol lipase: A0V43_07575.
Step 2: 1,2-Diacyl-sn-glycerol => 1-Acylglycerol. 1,2-Diacyl-sn-glycerol + H2O <=> 1-Acylglycerol + Fatty acid (R02687, EC 3.1.1.3). Catalysed by triacylglycerol lipase: A0V43_07575.
Step 3: 1-Acylglycerol => Glycerol. Reaction R01351. No gene is listed for this step.

Further reactions
* 1-Acyl-sn-glycerol 3-phosphate => Phosphatidate. Phosphatidate + CoA <=> 1-Acyl-sn-glycerol 3-phosphate + Acyl-CoA (R02241, EC 2.3.1.51). Catalysed by 1-acyl-sn-glycerol-3-phosphate acyltransferase: A0V43_09105.
* 1,2-Diacyl-sn-glycerol => Phosphatidate. ATP + 1,2-Diacyl-sn-glycerol <=> ADP + Phosphatidate (R02240, EC 2.7.1.107). Catalysed by diacylglycerol kinase (ATP): A0V43_17555.
* 1,2-Diacyl-sn-glycerol => 3-D-Glucosyl-1,2-diacylglycerol. UDP-glucose + 1,2-Diacyl-sn-glycerol <=> UDP + 3-D-Glucosyl-1,2-diacylglycerol (R02689, EC 2.4.1.315). Catalysed by processive 1,2-diacylglycerol beta-glucosyltransferase: A0V43_16550.
* 3-D-Glucosyl-1,2-diacylglycerol => Diglucosyldiacylglycerol. 3-D-Glucosyl-1,2-diacylglycerol + UDP-glucose <=> Diglucosyldiacylglycerol + UDP (R04377, EC 2.4.1.315). Catalysed by processive 1,2-diacylglycerol beta-glucosyltransferase: A0V43_16550.
* Diglucosyldiacylglycerol => Glycerophosphoglycoglycerolipid. Phosphatidylglycerol + Diglucosyldiacylglycerol <=> 1,2-Diacyl-sn-glycerol + Glycerophosphoglycoglycerolipid (R05081, EC 2.7.8.20). Catalysed by lipoteichoic acid synthase: A0V43_16495.
* Digalactosyl-diacylglycerol => 1,2-Diacyl-3-beta-D-galactosyl-sn-glycerol. Digalactosyl-diacylglycerol + H2O <=> 1,2-Diacyl-3-beta-D-galactosyl-sn-glycerol + D-Galactose (R04470, EC 3.2.1.22). Catalysed by alpha-galactosidase: A0V43_08755.
* alpha-Kojibiosyldiacylglycerol => Glycerophosphoglycoglycerolipid. Phosphatidylglycerol + alpha-Kojibiosyldiacylglycerol <=> 1,2-Diacyl-sn-glycerol + Glycerophosphoglycoglycerolipid (R10849, EC 2.7.8.20). Catalysed by lipoteichoic acid synthase: A0V43_16495.
* D-Glyceraldehyde <=> D-Glycerate. D-Glyceraldehyde + NAD+ + H2O <=> D-Glycerate + NADH + H+ (R01752, EC 1.2.1.3). Catalysed by aldehyde dehydrogenase (NAD+): A0V43_04700, A0V43_07835.
* D-Glycerate => 2-Phospho-D-glycerate. D-Glycerate + ATP <=> 2-Phospho-D-glycerate + ADP (R08572, EC 2.7.1.165). Catalysed by glycerate 2-kinase: A0V43_14985.
* Acyl-[acyl-carrier protein] => Acyl phosphate. Acyl-[acyl-carrier protein] + Orthophosphate <=> Acyl phosphate + Acyl-carrier protein (R12240, EC 2.3.1.274). Catalysed by phosphate acyltransferase: A0V43_03080.

Other genes on the map
* A0V43_01925: diacylglycerol kinase
* A0V43_06915: alpha-galactosidase
